One subsystem of Lactobacillus casei A2-362 (Tjmoutinho/Lactobacillus), a genome-scale metabolic model of Lacticaseibacillus casei: 11 reactions and 20 genes.
The model file names no subsystems; reactions are grouped by the subsystem or pathway that their identifiers have in BiGG, VMH, KEGG or MetaCyc, so a group may be only a fragment of its pathway.

1. (R)-Lactate:ferricytochrome-c 2-oxidoreductase, EC 1.1.2.4
   2 Cytochrome c3+ + D-Lactate <-> Pyruvate + 2 H+ + 2 Cytochrome c2+  (cytosol)
   Genes: 1051653_._4_._peg_._2669 or 1051653_._4_._peg_._3216

2. Pyruvate:oxygen 2-oxidoreductase (phosphorylating), EC 1.2.3.3
   O2 + Phosphate + Pyruvate + H+ -> CO2 + H2O2 + Acetylphosphate  (cytosol)
   Genes: 1051653_._4_._peg_._2234 or 1051653_._4_._peg_._3202

3. (R)-Lactate:NAD+ oxidoreductase, EC 1.1.1.28
   NAD + D-Lactate <-> NADH + Pyruvate + H+  (cytosol)
   Genes: (1051653_._4_._peg_._2669 or 1051653_._4_._peg_._3216) or (1051653_._4_._peg_._2669 or 1051653_._4_._peg_._3216)

4. (S)-Lactate:ferricytochrome-c 2-oxidoreductase, EC 1.1.2.3
   2 Cytochrome c3+ + L-Lactate <-> Pyruvate + 2 H+ + 2 Cytochrome c2+  (cytosol)
   Genes: 1051653_._4_._peg_._1897 or 1051653_._4_._peg_._1972 or 1051653_._4_._peg_._34 or 1051653_._4_._peg_._947

5. ATP:pyruvate,phosphate phosphotransferase, EC 2.7.9.1
   ATP + Phosphate + Pyruvate <-> PPi + AMP + Phosphoenolpyruvate + 2 H+  (cytosol)
   Genes: 1051653_._4_._peg_._851

6. Acetyl-CoA:formate C-acetyltransferase, EC 2.3.1.54
   Acetyl-CoA + Formate <-> CoA + Pyruvate  (cytosol)
   Genes: 1051653_._4_._peg_._378 or 1051653_._4_._peg_._376

7. oxaloacetate carboxy-lyase (pyruvate-forming), EC 1.1.1.38, 1.1.1.40, 4.1.1.112
   Oxaloacetate + H+ -> CO2 + Pyruvate  (cytosol)
   Genes: 1051653_._4_._peg_._1643 or 1051653_._4_._peg_._1634 or 1051653_._4_._peg_._1635 or 1051653_._4_._peg_._288

8. (S)-lactaldehyde:NAD+ oxidoreductase, EC 1.2.1.-, 1.2.1.21, 1.2.1.22
   H2O + NAD + L-Lactaldehyde <-> NADH + 2 H+ + L-Lactate  (cytosol)
   Genes: 1051653_._4_._peg_._1776

9. (S)-lactate acetaldehyde-lyase (formate-forming), EC 4.1.2.36
   L-Lactate <-> Formate + Acetaldehyde  (cytosol)
   Genes: 1051653_._4_._peg_._1522 or 1051653_._4_._peg_._2170

10. (S)-malate:NAD+ oxidoreductase (decarboxylating), EC 1.1.1.38, 1.1.1.39
   NAD + L-Malate -> NADH + CO2 + Pyruvate  (cytosol)
   Genes: 1051653_._4_._peg_._146

11. (S)-Malate:NADP+ oxidoreductase(oxaloacetate-decarboxylating), EC 1.1.1.40
   NADP + L-Malate -> NADPH + CO2 + Pyruvate  (cytosol)
   Genes: 1051653_._4_._peg_._1270

Genes: 1051653_._4_._peg_._2234, 1051653_._4_._peg_._3202, 1051653_._4_._peg_._2669, 1051653_._4_._peg_._3216, 1051653_._4_._peg_._1643, 1051653_._4_._peg_._1634, 1051653_._4_._peg_._1635, 1051653_._4_._peg_._288, 1051653_._4_._peg_._1897, 1051653_._4_._peg_._1972, 1051653_._4_._peg_._34, 1051653_._4_._peg_._947, 1051653_._4_._peg_._1776, 1051653_._4_._peg_._851, 1051653_._4_._peg_._146, 1051653_._4_._peg_._1270, 1051653_._4_._peg_._1522, 1051653_._4_._peg_._2170, 1051653_._4_._peg_._378, 1051653_._4_._peg_._376

Subsystem: Pyruvate metabolism